AGORA2 Streptococcus pneumoniae SPNA45: Purine catabolism
Organism: Streptococcus pneumoniae SPNA45
7 reactions and 5 genes.

- 5-amino-1-(5-phospho-D-ribosyl)imidazole-4-carboxylate + H+ → 5-amino-1-(5-phospho-D-ribosyl)imidazole + CO2 in the cytosol. 5aizc decarboxylase (EC 4.1.1.21), encoded by (SPNA45_RS10980 and SPNA45_RS10975) or SPNA45_RS10975 or SPNA45_RS10980.
- 2-deoxyadenosine + phosphate ⇌ 2-Deoxy-D-ribose 1-phosphate + Adenine in the cytosol. Purine-Nucleoside Phosphorylase (Deoxyadenosine) (EC 2.4.2.1), encoded by SPNA45_RS06435.
- Deoxyguanosine + phosphate ⇌ 2-Deoxy-D-ribose 1-phosphate + Guanine in the cytosol. Purine-Nucleoside Phosphorylase (Deoxyguanosine) (EC 2.4.2.1, 2.4.2.4), encoded by SPNA45_RS06435.
- Deoxyinosine + phosphate ⇌ 2-Deoxy-D-ribose 1-phosphate + Hypoxanthine in the cytosol. Purine-Nucleoside Phosphorylase (Deoxyinosine) (EC 2.4.2.1, 2.4.2.4), encoded by SPNA45_RS06435.
- Inosine + phosphate ⇌ Hypoxanthine + alpha-D-Ribose 1-phosphate in the cytosol. Purine-Nucleoside Phosphorylase (Inosine) (EC 2.4.2.1, 2.4.2.15), encoded by SPNA45_RS06435.
- Guanosine + phosphate ⇌ Guanine + alpha-D-Ribose 1-phosphate in the cytosol. Purine-Nucleoside Phosphorylase (Guanosine) (EC 2.4.2.1, 2.4.2.15), encoded by SPNA45_RS06435.
- 5-Phospho-alpha-D-ribose 1-diphosphate + Xanthine → Diphosphate + Xanthosine 5-phosphate in the cytosol. xanthine phosphoribosyltransferase (EC 2.4.2.22, 2.4.2.8), encoded by SPNA45_RS00060 or SPNA45_RS02395.

Genes: SPNA45_RS10980, SPNA45_RS10975, SPNA45_RS06435, SPNA45_RS00060, SPNA45_RS02395